Path2Models BMID000000142136: Amino sugar and nucleotide sugar metabolism
Organism: Mycobacterium tuberculosis (strain CCDC5180)
28 reactions and 28 genes.
The model assigns no subsystems; reactions are grouped by the KEGG pathway of their KEGG reaction, so a group may be only a fragment of its pathway. Arrows are two-way because the pipeline did not curate directions.

1. GDP-L-fucose:NADP+ 4-oxidoreductase (3,5-epimerizing), EC 1.1.1.271
   H(+) + GDP-4-dehydro-6-deoxy-alpha-D-mannose(2-) + NADPH <=> GDP-beta-L-fucose(2-) + NADP(+)  (intracellular)
   Genes: CCDC5180_1397

2. UDP-N-acetylmuramate:NADP+ oxidoreductase, EC 1.1.1.158
   H(+) + UDP-N-acetyl-3-O-(1-carboxylatovinyl)-alpha-D-glucosamine + NADPH <=> NADP(+) + UDP-N-acetyl-alpha-D-muramate  (intracellular)
   Genes: CCDC5180_0444

3. UDP-N-acetylmuramate:NADP+ oxidoreductase, EC 1.1.1.158
   H(+) + NADH(2-) + UDP-N-acetyl-3-O-(1-carboxylatovinyl)-alpha-D-glucosamine <=> UDP-N-acetyl-alpha-D-muramate + NAD(+)  (intracellular)
   Genes: CCDC5180_0444

4. UDP-glucose:NAD+ 6-oxidoreductase, EC 1.1.1.22
   H2O + UDP-D-glucose(2-) + 2 NAD(+) <=> 3 H(+) + 2 NADH(2-) + UDP-alpha-D-glucuronate(3-)  (intracellular)
   Genes: CCDC5180_0297

5. GDP-mannose 4,6-hydro-lyase (GDP-4-dehydro-6-deoxy-D-mannose-forming), EC 4.2.1.47
   H2O + GDP-4-dehydro-6-deoxy-alpha-D-mannose(2-) <=> GDP-alpha-D-mannose  (intracellular)
   Genes: CCDC5180_0098 or CCDC5180_1396

6. GTP:alpha-D-mannose-1-phosphate guanylyltransferase, EC 2.7.7.13
   H(+) + GTP + alpha-D-mannose 1-phosphate(2-) <=> diphosphate(3-) + GDP-alpha-D-mannose  (intracellular)
   Genes: CCDC5180_2975

7. GDP:D-mannose-1-phosphate guanylyltransferase, EC 2.7.7.22
   H(+) + GDP-alpha-D-mannose + phosphate <=> H(+) + GDP(2-) + alpha-D-mannose 1-phosphate(2-)  (intracellular)
   Genes: CCDC5180_2975

8. D-mannose 6-phosphate 1,6-phosphomutase, EC 5.4.2.8
   alpha-D-mannose 1-phosphate(2-) <=> D-mannopyranose 6-phosphate(2-)  (intracellular)
   Genes: CCDC5180_2968 or CCDC5180_3017

9. D-mannose-6-phosphate aldose-ketose-isomerase, EC 5.3.1.8
   beta-D-fructofuranose 6-phosphate(2-) <=> D-mannopyranose 6-phosphate(2-)  (intracellular)
   Genes: CCDC5180_2966

10. UTP:alpha-D-glucose-1-phosphate uridylyltransferase, EC 2.7.7.9
   H(+) + diphosphate(3-) + UDP-D-glucose(2-) <=> H(+) + UTP (3-) + alpha-D-glucose 1-phosphate(2-)  (intracellular)
   Genes: CCDC5180_0909

11. alpha-D-Glucose 1-phosphate 1,6-phosphomutase, EC 5.4.2.10, 5.4.2.2, 5.4.2.5, 5.4.2.6, 5.4.2.8
   alpha-D-glucose 6-phosphate(2-) <=> alpha-D-glucose 1-phosphate(2-)  (intracellular)
   Genes: CCDC5180_2789

12. UDP-glucose:alpha-D-galactose-1-phosphate uridylyltransferase, EC 2.7.7.12
   alpha-D-galactose 1-phosphate(2-) + UDP-D-glucose(2-) <=> alpha-D-glucose 1-phosphate(2-) + UDP-alpha-D-galactose  (intracellular)
   Genes: CCDC5180_0569 or CCDC5180_0570

13. ATP:alpha-D-glucose-1-phosphate adenylyltransferase, EC 2.7.7.27
   H(+) + ATP + alpha-D-glucose 1-phosphate(2-) <=> diphosphate(3-) + ADP-D-glucose  (intracellular)
   Genes: CCDC5180_1113

14. UTP:N-acetyl-alpha-D-glucosamine-1-phosphate uridylyltransferase, EC 2.7.7.23
   H(+) + diphosphate(3-) + UDP-N-acetyl-alpha-D-glucosamine(2-) <=> H(+) + UTP (3-) + N-acetyl-alpha-D-glucosamine 1-phosphate(2-)  (intracellular)
   Genes: CCDC5180_0933

15. Acetyl-CoA:D-glucosamine-1-phosphate N-acetyltransferase, EC 2.3.1.157
   H(+) + CoA + N-acetyl-alpha-D-glucosamine 1-phosphate(2-) <=> acetyl-CoA(4-) + alpha-D-glucosamine 1-phosphate(1-)  (intracellular)
   Genes: CCDC5180_0933

16. acetyl-CoA:D-glucosamine-6-phosphate N-acetyltransferase, EC 2.3.1.4
   H(+) + CoA + N-acetyl-D-glucosamine 6-phosphate <=> acetyl-CoA(4-) + 2-ammonio-2-deoxy-D-glucopyranose 6-phosphate(1-)  (intracellular)
   Genes: CCDC5180_3041

17. L-glutamine:D-fructose-6-phosphate isomerase (deaminating), EC 2.6.1.16
   L-glutamine zwitterion + beta-D-fructofuranose 6-phosphate(2-) <=> 2-ammonio-2-deoxy-D-glucopyranose 6-phosphate(1-) + L-glutamate  (intracellular)
   Genes: CCDC5180_3136 or CCDC5180_1056

18. N-Acetyl-D-glucosamine-6-phosphate amidohydrolase, EC 3.5.1.25
   H2O + N-acetyl-D-glucosamine 6-phosphate <=> acetate + 2-ammonio-2-deoxy-D-glucopyranose 6-phosphate(1-)  (intracellular)
   Genes: CCDC5180_3041

19. D-Glucosamine 1-phosphate 1,6-phosphomutase, EC 5.4.2.10, 5.4.2.2
   alpha-D-glucosamine 1-phosphate(1-) <=> 2-ammonio-2-deoxy-D-glucopyranose 6-phosphate(1-)  (intracellular)
   Genes: CCDC5180_3141

20. D-glucosamine-6-phosphate aminohydrolase (ketol isomerizing), EC 3.5.99.6
   H2O + 2-ammonio-2-deoxy-D-glucopyranose 6-phosphate(1-) <=> NH4(+) + beta-D-fructofuranose 6-phosphate(2-)  (intracellular)
   Genes: CCDC5180_1056 or CCDC5180_3136

21. alpha-D-Glucose 6-phosphate ketol-isomerase, EC 5.3.1.9
   beta-D-fructofuranose 6-phosphate(2-) <=> alpha-D-glucose 6-phosphate(2-)  (intracellular)
   Genes: CCDC5180_0865

22. ATP:alpha-D-glucose 6-phosphotransferase, EC 2.7.1.1, 2.7.1.2
   H(+) + alpha-D-glucose 6-phosphate(2-) + ADP <=> ATP + alpha-D-glucose  (intracellular)
   Genes: CCDC5180_0600 or CCDC5180_2453

23. Polyphosphate:D-glucose 6-phosphotransferase, EC 2.7.1.63
   an oligophosphate + alpha-D-glucose <=> an oligophosphate + alpha-D-glucose 6-phosphate(2-)  (intracellular)
   Genes: CCDC5180_2453 or CCDC5180_0600

24. UTP:alpha-D-galactose-1-phosphate uridylyltransferase, EC 2.7.7.10
   H(+) + diphosphate(3-) + UDP-alpha-D-galactose <=> H(+) + UTP (3-) + alpha-D-galactose 1-phosphate(2-)  (intracellular)
   Genes: CCDC5180_0569 or CCDC5180_0570

25. ATP:D-galactose 1-phosphotransferase, EC 2.7.1.6
   H(+) + alpha-D-galactose 1-phosphate(2-) + ADP <=> ATP + D-galactopyranose  (intracellular)
   Genes: CCDC5180_0571

26. UDP-glucose 4-epimerase, EC 5.1.3.2
   UDP-D-glucose(2-) <=> UDP-alpha-D-galactose  (intracellular)
   Genes: CCDC5180_0464 or CCDC5180_0496 or CCDC5180_3321

27. Phosphoenolpyruvate:UDP-N-acetyl-D-glucosamine 1-carboxyvinyl-transferase, EC 2.5.1.7
   UDP-N-acetyl-alpha-D-glucosamine(2-) + phosphoenolpyruvate <=> UDP-N-acetyl-3-O-(1-carboxylatovinyl)-alpha-D-glucosamine + phosphate  (intracellular)
   Genes: CCDC5180_1208

28. chitobiose N-acetylglucosaminohydrolase, EC 3.2.1.52
   N,N'-diacetylchitobiose + H2O <=> 2 N-acetyl-D-glucosamine  (intracellular)
   Genes: CCDC5180_0220